One subsystem of SRR9274813.asm1 (Gibbons-Lab/2021_microbiome_course_data), a genome-scale metabolic model of an organism or community that the file does not name: 27 reactions and 15 genes.
The model file names no subsystems; reactions are grouped by the subsystem or pathway that their identifiers have in BiGG, VMH, KEGG or MetaCyc, so a group may be only a fragment of its pathway.

1. Homoserine O trans acetylase, EC 2.3.1.31
   Acetyl-CoA + L-Homoserine -> O Acetyl L homoserine + CoA  (cytosol)
   Genes: k141_43_19 or k141_49_29

2. O acetylhomoserine  thiol  lyase, EC 2.5.1.49
   O Acetyl L homoserine + Methanethiol -> Acetate + H+ + L-Methionine  (cytosol)
   Genes: k141_49_29 or (k141_49_141 and k141_49_211)

3. HCYSS2
   Acetate + H+ + L-Homocysteine + Sulfite + Oxidized thioredoxin -> O Acetyl L homoserine + Reduced thioredoxin + Thiosulfate  (cytosol)
   Genes: k141_49_29

4. O acetylhomoserine  thiol  lyase, EC 2.5.1.49
   O Acetyl L homoserine + Hydrogen sulfide -> Acetate + H+ + L-Homocysteine  (cytosol)
   Genes: k141_49_140 or k141_49_211 or k141_49_29

5. Metb1 (rev), EC 2.5.1.48
   O Acetyl L homoserine + L-Cysteine <-> Acetate + L-Cystathionine + H+  (cytosol)
   Genes: k141_49_122 or k141_49_140

6. Cystathionine g lyase, EC 4.4.1.1
   L-Cystathionine + H2O -> 2-Oxobutanoate + L-Cysteine + Ammonium  (cytosol)
   Genes: k141_49_122 or k141_49_140 or k141_49_211

7. O-succinylhomoserine lyase (L-cysteine), EC 2.5.1.48
   L-Cysteine + O-Succinyl-L-homoserine -> L-Cystathionine + H+ + Succinate  (cytosol)
   Genes: k141_49_122 or k141_49_140 or k141_49_211 or k141_49_29

8. Cystathionine b-lyase, EC 4.4.1.8
   L-Cystathionine + H2O -> L-Homocysteine + Ammonium + Pyruvate  (cytosol)
   Genes: k141_21_181 or k141_49_122 or k141_49_140

9. Cystathionine beta synthase, EC 4.2.1.22
   L-Homocysteine + L-Serine -> L-Cystathionine + H2O  (cytosol)
   Genes: k141_49_141

10. Homocysteine S-methyltransferase, EC 2.1.1.10
   S-Adenosyl-L-methionine + L-Homocysteine -> S-Adenosyl-L-homocysteine + H+ + L-Methionine  (cytosol)
   Genes: k141_39_102

11. S-adenosylhomocysteine nucleosidase, EC 3.2.2.9
   S-Adenosyl-L-homocysteine + H2O -> Adenine + S-Ribosyl-L-homocysteine  (cytosol)
   Genes: k141_49_134 or k141_50_111

12. S-ribosylhomocysteine cleavage enzyme, EC 4.4.1.21
   S-Ribosyl-L-homocysteine -> 4,5-dihydroxy-2,3-pentanedione + L-Homocysteine  (cytosol)
   Genes: k141_49_138

13. 4,5-dihydroxy-2,3-pentanedione cyclization (spontaneous)
   4,5-dihydroxy-2,3-pentanedione -> (2R,4S)-2-methyl-2,4-dihydroxydihydrofuran-3-one  (cytosol)
   Genes: none (spontaneous)

14. (2R,4S)-2-methyl-2,3,3,4-tetrahydroxytetrahydrofuran synthesis (spontaneous)
   H2O + (2R,4S)-2-methyl-2,4-dihydroxydihydrofuran-3-one -> (2R,4S)-2-methyl-2,3,3,4-tetrahydroxytetrahydrofuran  (cytosol)
   Genes: none (spontaneous)

15. Homocysteine Methyltransferase, EC 2.1.1.10
   L-Homocysteine + S-Methyl-L-methionine -> H+ + 2 L-Methionine  (cytosol)

16. Methionine adenosyltransferase, EC 2.5.1.6
   ATP + H2O + L-Methionine -> S-Adenosyl-L-methionine + Phosphate + Diphosphate  (cytosol)
   Genes: k141_49_86 or k141_9_2

17. Cytosine 5 methyltransferase, EC 2.1.1.37
   S-Adenosyl-L-methionine + Cytosine <-> 5-Methylcytosine + S-Adenosyl-L-homocysteine + H+  (cytosol)

18. Methionine g lyase, EC 4.4.1.11
   H2O + L-Methionine -> 2-Oxobutanoate + Methanethiol + Ammonium  (cytosol)
   Genes: k141_49_122 or k141_49_140 or k141_49_29

19. MS_1
   L-Homocysteine + 5 Methyltetrahydropteroyltri L glutamate C25H36N8O12 <-> Tetrahydropteroyltri L glutamate C24H34N8O12 + L-Methionine  (cytosol)
   Genes: k141_30_9

20. Methionine synthase, EC 2.1.1.13
   5-Methyltetrahydrofolate + L-Homocysteine -> H+ + L-Methionine + 5,6,7,8-Tetrahydrofolate  (cytosol)
   Genes: k141_21_55

21. 5 methyltetrahydropteroyltriglutamate homocysteine S methyltransferase, EC 2.1.1.14
   L-Homocysteine + 5 Methyltetrahydropteroyltri L glutamate C25H36N8O12 -> Tetrahydropteroyltri L glutamate C24H34N8O12 + L-Methionine  (cytosol)
   Genes: k141_21_55

22. O succinylhomoserine lyase  H2S, EC 2.5.1.-, 2.5.1.48
   Hydrogen sulfide + O-Succinyl-L-homoserine <-> L-Homocysteine + Succinate + H+  (cytosol)
   Genes: k141_49_122 or k141_49_29

23. O-succinylhomoserine lyase (H2S), EC 2.5.1.-, 2.5.1.48
   Hydrogen sulfide + O-Succinyl-L-homoserine <-> H+ + L-Homocysteine + Succinate  (cytosol)
   Genes: k141_49_140 or k141_49_29

24. L-methionine-S-oxide reductase, EC 1.8.4.13, 1.8.4.14
   L-Methionine Sulfoxide + Reduced thioredoxin -> H2O + L-Methionine + Oxidized thioredoxin  (cytosol)

25. L-methionine-R-sulfoxide reductase, EC 1.8.4.14
   L-methionine-R-sulfoxide + Reduced thioredoxin -> H2O + L-Methionine + Oxidized thioredoxin  (cytosol)

26. Homoserine O-succinyltransferase, EC 2.3.1.46
   L-Homoserine + Succinyl-CoA -> CoA + O-Succinyl-L-homoserine  (cytosol)
   Genes: k141_43_19

27. O succinylhomoserine lyase  elimination   reversible, EC 2.5.1.48, 4.2.99.9
   H2O + O-Succinyl-L-homoserine -> 2-Oxobutanoate + H+ + Ammonium + Succinate  (cytosol)
   Genes: k141_49_122 or k141_49_140

Genes: k141_49_134, k141_50_111, k141_49_29, k141_49_141, k141_49_211, k141_49_140, k141_49_122, k141_21_181, k141_39_102, k141_43_19, k141_49_86, k141_9_2, k141_21_55, k141_30_9, k141_49_138

Subsystem: Methionine Metabolism